One subsystem of Lactobacillus acidophilus DSM 20079 = JCM 1132 = NBRC 13951 (Tjmoutinho/Lactobacillus), a genome-scale metabolic model of Lactobacillus acidophilus DSM 20079 = JCM 1132 = NBRC 13951 = CIP 76.13: 36 reactions and 38 genes.
The model file names no subsystems; reactions are grouped by the subsystem or pathway that their identifiers have in BiGG, VMH, KEGG or MetaCyc, so a group may be only a fragment of its pathway.

- ATP + CMP + H+ <=> ADP + CDP in the cytosol. ATP:CMP phosphotransferase (EC 2.7.4.14, 2.7.4.25), encoded by 1423717_._3_._peg_._342.
- CDP + trdrd => H2O + dCDP + trdox in the cytosol. 2'-Deoxycytidine diphosphate:oxidized-thioredoxin 2'-oxidoreductase (EC 1.17.4.1), encoded by 1423717_._3_._peg_._1662 and 1423717_._3_._peg_._1663.
- ATP + H+ + dCMP <=> ADP + dCDP in the cytosol. ATP:dCMP phosphotransferase (EC 2.7.4.14, 2.7.4.25), encoded by 1423717_._3_._peg_._342.
- NADPH + H+ + trdox <=> NADP + trdrd in the cytosol. NADPH:oxidized-thioredoxin oxidoreductase (EC 1.6.4.5, 1.8.1.9), encoded by 1423717_._3_._peg_._1909 or 1423717_._3_._peg_._59 or 1423717_._3_._peg_._604.
- CTP + trdrd => H2O + dCTP + trdox in the cytosol. 2'-Deoxyuridine 5'-triphosphate:oxydized-thioredoxin 2'-oxidoreductase (EC 1.17.4.2), encoded by 1423717_._3_._peg_._636.
- UTP + trdrd => H2O + dUTP + trdox in the cytosol. 2'-Deoxyuridine 5'-triphosphate:oxydized-thioredoxin 2'-oxidoreductase (EC 1.17.4.2), encoded by 1423717_._3_._peg_._636.
- H2O + dUTP => PPi + 2 H+ + dUMP in the cytosol. dUTP nucleotidohydrolase (EC 3.6.1.19, 3.6.1.23), encoded by 1423717_._3_._peg_._1063.
- ATP + Deoxyuridine <=> ADP + H+ + dUMP in the cytosol. ATP:deoxyuridine 5'-phosphotransferase (EC 2.7.1.21), encoded by 1423717_._3_._peg_._144.
- ATP + H+ + dUMP <=> ADP + dUDP in the cytosol. ATP:dUMP phosphotransferase (EC 2.7.4.4, 2.7.4.9), encoded by 1423717_._3_._peg_._1360.
- 5-10-Methylenetetrahydrofolate + dUMP => dTMP + Dihydrofolate in the cytosol. 5,10-Methylenetetrahydrofolate:dUMP C-methyltransferase (EC 2.1.1.45), encoded by 1423717_._3_._peg_._278.
- ATP + Thymidine <=> ADP + H+ + dTMP in the cytosol. ATP:thymidine 5'-phosphotransferase (EC 2.7.1.21), encoded by 1423717_._3_._peg_._144.
- ATP + H+ + dTMP <=> ADP + dTDP in the cytosol. ATP:dTMP phosphotransferase (EC 2.7.4.12, 2.7.4.13, 2.7.4.9), encoded by 1423717_._3_._peg_._543.
- UDP + trdrd => H2O + dUDP + trdox in the cytosol. 2'-Deoxyuridine 5'-diphosphate:oxidized-thioredoxin 2'-oxidoreductase (EC 1.17.4.1), encoded by 1423717_._3_._peg_._1662 and 1423717_._3_._peg_._1663.
- H2O + H+ + dCMP => NH3 + dUMP in the cytosol. dCMP aminohydrolase (EC 3.5.4.12), encoded by 1423717_._3_._peg_._1190.
- PRPP + Orotate => PPi + H+ + Orotidylic acid in the cytosol. Orotidine-5'-phosphate:diphosphate phospho-alpha-D-ribosyl-transferase (EC 2.4.2.10), encoded by 1423717_._3_._peg_._1300 or 1423717_._3_._peg_._1788.
- H+ + Orotidylic acid => CO2 + UMP in the cytosol. orotidine-5'-phosphate carboxy-lyase (UMP-forming) (EC 4.1.1.23), encoded by 1423717_._3_._peg_._1301.
- GTP + Uridine <=> GDP + H+ + UMP in the cytosol. GTP:uridine 5'-phosphotransferase (EC 2.7.1.48), encoded by 1423717_._3_._peg_._1501.
- ATP + H+ + UMP <=> ADP + UDP in the cytosol. ATP:UMP phosphotransferase (EC 2.7.4.14, 2.7.4.22, 2.7.4.4), encoded by 1423717_._3_._peg_._1089 or 1423717_._3_._peg_._1360.
- ATP + Uridine <=> ADP + H+ + UMP in the cytosol. ATP:uridine 5'-phosphotransferase (EC 2.7.1.48), encoded by 1423717_._3_._peg_._1501.
- ITP + Uridine <=> H+ + IDP + UMP in the cytosol. ITP:uridine 5'-phosphotransferase (EC 2.7.1.48), encoded by 1423717_._3_._peg_._1501.
- ITP + Cytidine <=> CMP + H+ + IDP in the cytosol. ITP:cytidine 5'-phosphotransferase (EC 2.7.1.48), encoded by 1423717_._3_._peg_._342.
- H2O + S-Dihydroorotate <=> H+ + N-Carbamoyl-L-aspartate in the cytosol. (S)-Dihydroorotate amidohydrolase (EC 3.5.2.3), encoded by 1423717_._3_._peg_._1306 or 1423717_._3_._peg_._1307.
- GTP + Cytidine <=> GDP + CMP + H+ in the cytosol. GTP:cytidine 5'-phosphotransferase (EC 2.7.1.-, 2.7.1.48), encoded by 1423717_._3_._peg_._1501.
- H2O + 2',3'-Cyclic CMP => H+ + 3'-CMP in the cytosol. 2',3'-Cyclic CMP 3'-nucleotidohydrolase (EC 3.1.4.16), encoded by 1423717_._3_._peg_._327.
- H2O + 2',3'-Cyclic UMP => H+ + 3'-UMP in the cytosol. 2',3'-Cyclic UMP 3'-nucleotidohydrolase (EC 3.1.4.16), encoded by 1423717_._3_._peg_._327.
- H2O + ATP + L-Glutamine + UTP => ADP + Phosphate + L-Glutamate + CTP + 2 H+ in the cytosol. UTP:L-glutamine amido-ligase (ADP-forming) (EC 6.3.4.2), encoded by 1423717_._3_._peg_._1166.
- ATP + NH3 + UTP <=> ADP + Phosphate + CTP + 2 H+ in the cytosol. UTP:ammonia ligase(ADP-forming) (EC 6.3.4.2), encoded by 1423717_._3_._peg_._1166.
- H2O + 2 ATP + L-Glutamine + H2CO3 => 2 ADP + Phosphate + L-Glutamate + 2 H+ + Carbamoylphosphate in the cytosol. hydrogen-carbonate:L-glutamine amido-ligase (ADP-forming, carbamate-phosphorylating) (EC 6.3.5.5), encoded by (1423717_._3_._peg_._1308 or 1423717_._3_._peg_._865) and (1423717_._3_._peg_._1309 or 1423717_._3_._peg_._864).
- L-Aspartate + Carbamoylphosphate => Phosphate + H+ + N-Carbamoyl-L-aspartate in the cytosol. Carbamoyl-phosphate:L-aspartate carbamoyltransferase (EC 2.1.3.2), encoded by 1423717_._3_._peg_._1305.
- ATP + Cytidine <=> ADP + CMP + H+ in the cytosol. ATP:cytidine 5'-phosphotransferase (EC 2.7.1.-, 2.7.1.213, 2.7.1.48), encoded by 1423717_._3_._peg_._1501.
- UTP + Cytidine <=> UDP + CMP + H+ in the cytosol. UTP:cytidine 5'-phosphotransferase (EC 2.7.1.48), encoded by 1423717_._3_._peg_._1501.
- H2O + H+ + Deoxycytidine => NH3 + Deoxyuridine in the cytosol. Deoxycytidine aminohydrolase (EC 3.5.4.14, 3.5.4.5), encoded by 1423717_._3_._peg_._1353.
- H2O + H+ + Cytidine => NH3 + Uridine in the cytosol. Cytidine aminohydrolase (EC 3.5.4.5), encoded by 1423717_._3_._peg_._1353.
- Phosphate + Uridine <=> Uracil + Ribose 1-phosphate in the cytosol. Uridine:phosphate alpha-D-ribosyltransferase (EC 2.4.2.2, 2.4.2.3), encoded by 1423717_._3_._peg_._779 or 1423717_._3_._peg_._781 or 1423717_._3_._peg_._782 or 1423717_._3_._peg_._783.
- Uracil + ribose-5-phosphate => H2O + Pseudouridine 5'-phosphate in the cytosol. uracil hydro-lyase (adding D-ribose 5-phosphate;pseudouridine-5'-phosphate-forming) (EC 3.2.-.-, 4.2.1.70), encoded by 1423717_._3_._peg_._170 and 1423717_._3_._peg_._338 and 1423717_._3_._peg_._866.
- Uracil + PRPP => PPi + H+ + UMP in the cytosol. UMP:diphosphate phospho-alpha-D-ribosyltransferase (EC 2.4.2.9), encoded by (1423717_._3_._peg_._1304 or 1423717_._3_._peg_._1487) and 1423717_._3_._peg_._148.

Genes: 1423717_._3_._peg_._342, 1423717_._3_._peg_._636, 1423717_._3_._peg_._1301, 1423717_._3_._peg_._1190, 1423717_._3_._peg_._1300, 1423717_._3_._peg_._1788, 1423717_._3_._peg_._1306, 1423717_._3_._peg_._1307, 1423717_._3_._peg_._1501, 1423717_._3_._peg_._327, 1423717_._3_._peg_._144, 1423717_._3_._peg_._170, 1423717_._3_._peg_._338, 1423717_._3_._peg_._866, 1423717_._3_._peg_._1304, 1423717_._3_._peg_._1487, 1423717_._3_._peg_._148, 1423717_._3_._peg_._1166, 1423717_._3_._peg_._1305, 1423717_._3_._peg_._1308, 1423717_._3_._peg_._865, 1423717_._3_._peg_._1309, 1423717_._3_._peg_._864, 1423717_._3_._peg_._779, 1423717_._3_._peg_._781, 1423717_._3_._peg_._782, 1423717_._3_._peg_._783, 1423717_._3_._peg_._1360, 1423717_._3_._peg_._1353, 1423717_._3_._peg_._1662, 1423717_._3_._peg_._1663, 1423717_._3_._peg_._1089, 1423717_._3_._peg_._1063, 1423717_._3_._peg_._543, 1423717_._3_._peg_._1909, 1423717_._3_._peg_._59, 1423717_._3_._peg_._604, 1423717_._3_._peg_._278

Subsystem: Pyrimidine metabolism